Glycerophospholipid metabolism - Actinomyces sp. HMT897
KEGG pathway acth00564
Organism: Actinomyces sp. HMT897 (Prokaryotes > Bacteria > Actinomycetota > Actinomyces)
Derived from the reference map by orthology, which does not show that the pathway is active here.
Only part of this genome's gene assignments is listed here.
Class: Metabolism > Lipid metabolism

[Reactions]
Phosphatidate => CDP-diacylglycerol. CTP + Phosphatidate <=> Diphosphate + CDP-diacylglycerol (R01799, EC 2.7.7.41). Catalysed by phosphatidate cytidylyltransferase: JJJ15_10950.
1,2-Diacyl-sn-glycerol => Phosphatidate. ATP + 1,2-Diacyl-sn-glycerol <=> ADP + Phosphatidate (R02240, EC 2.7.1.107). Catalysed by diacylglycerol kinase (ATP): JJJ15_00515.
sn-Glycero-3-phosphocholine => sn-Glycerol 3-phosphate + Choline. sn-Glycero-3-phosphocholine + H2O <=> Choline + sn-Glycerol 3-phosphate (R01030, EC 3.1.4.46). Catalysed by glycerophosphoryl diester phosphodiesterase: JJJ15_06210, JJJ15_11250.
sn-Glycerol 3-phosphate <=> Glycerone phosphate. sn-Glycerol 3-phosphate + NAD+ <=> Glycerone phosphate + NADH + H+ (R00842, EC 1.1.1.94). Catalysed by glycerol-3-phosphate dehydrogenase (NAD(P)+): JJJ15_02285.
1-Acyl-sn-glycerol 3-phosphate => Phosphatidate. Phosphatidate + CoA <=> 1-Acyl-sn-glycerol 3-phosphate + Acyl-CoA (R02241, EC 2.3.1.51). Catalysed by 1-acyl-sn-glycerol-3-phosphate acyltransferase: JJJ15_00310.
sn-Glycerol 3-phosphate <=> Glycerone phosphate. sn-Glycerol 3-phosphate + NADP+ <=> Glycerone phosphate + NADPH + H+ (R00844, EC 1.1.1.94). Catalysed by glycerol-3-phosphate dehydrogenase (NAD(P)+): JJJ15_02285.
sn-Glycerol 3-phosphate <=> Glycerone phosphate. sn-Glycerol 3-phosphate + FAD <=> Glycerone phosphate + FADH2 (R00848, EC 1.1.5.3). Catalysed by glycerol-3-phosphate dehydrogenase: JJJ15_04010.
sn-Glycerol 3-phosphate => CDP-glycerol. CTP + sn-Glycerol 3-phosphate <=> Diphosphate + CDP-glycerol (R00856, EC 2.7.7.39). Catalysed by glycerol-3-phosphate cytidylyltransferase: JJJ15_06060.
sn-Glycero-3-phosphoethanolamine => Ethanolamine + sn-Glycerol 3-phosphate. sn-Glycero-3-phosphoethanolamine + H2O <=> Ethanolamine + sn-Glycerol 3-phosphate (R01470, EC 3.1.4.46). Catalysed by glycerophosphoryl diester phosphodiesterase: JJJ15_06210, JJJ15_11250.
CDP-diacylglycerol => Phosphatidylglycerophosphate. CDP-diacylglycerol + sn-Glycerol 3-phosphate <=> CMP + Phosphatidylglycerophosphate (R01801, EC 2.7.8.5). Catalysed by CDP-diacylglycerol---glycerol-3-phosphate 3-phosphatidyltransferase: JJJ15_11850.
CDP-diacylglycerol => Phosphatidylcholine. CDP-diacylglycerol + Choline <=> CMP + Phosphatidylcholine (R05794, EC 2.7.8.24). Catalysed by phosphatidylcholine synthase: JJJ15_09075.
